Rectum.out.p_ctg.gfa.seq.fa.len.linear.fa.bin.1271 (ParkinsonLab/ChickenGIT_modeling): Reactions with no subsystem (part 1 of 2)
Organism: an organism or community that the file does not name
336 reactions and 10 genes.

- H+ [extracellular space] + Guanosine [extracellular space] ⇌ H+ [cytosol] + Guanosine [cytosol]. Guanosine ion-coupled transport, encoded by sequence_1_547164_545605.
- H+ [extracellular space] + Guanosine [periplasm] ⇌ H+ [cytosol] + Guanosine [cytosol]. transport of guanosine [extraorganism-cytosol](secondary symport), encoded by sequence_1_547164_545605.
- H+ [extracellular space] + Inosine [extracellular space] ⇌ H+ [cytosol] + Inosine [cytosol]. INSt2r, encoded by sequence_1_547164_545605. MetaNetX MNXR100850.
- H+ [extracellular space] + Inosine [periplasm] ⇌ H+ [cytosol] + Inosine [cytosol]. transport of inosine [extraorganism-cytosol](secondary symport), encoded by sequence_1_547164_545605.
- H+ [extracellular space] + Adenosine [extracellular space] ⇌ H+ [cytosol] + Adenosine [cytosol]. ADNt2r, encoded by sequence_1_547164_545605. MetaNetX MNXR95461.
- H+ [extracellular space] + Adenosine [periplasm] ⇌ H+ [cytosol] + Adenosine [cytosol]. transport of adenosine [extraorganism-cytosol](secondary symport), encoded by sequence_1_547164_545605.
- H2O + S-Adenosyl-homocysteine ⇌ Adenosine + Homocysteine in the cytosol. S-Adenosyl-L-homocysteine hydrolase (EC 3.3.1.1), no gene assigned. KEGG R00192; MetaNetX MNXR95492.
- H2O + Homocysteine → H+ + NH3 + 2-Oxobutyrate + H2S in the cytosol. L-homocysteine hydrogen-sulfide-lyase (deaminating; 2-oxobutanoate-forming) (EC 4.4.1.2), no gene assigned. KEGG R01283; MetaNetX MNXR106902.
- H+ [cytosol] + H2S [cytosol] ⇌ H+ [extracellular space] + H2S [extracellular space]. h2s transport (periplasm), no gene assigned. MetaNetX MNXR100494.
- H2O + H+ + Adenosine → NH3 + Inosine in the cytosol. Adenosine aminohydrolase (EC 3.5.4.4), no gene assigned. KEGG R01560; MetaNetX MNXR95432.
- H2O [cytosol] + ATP [cytosol] + Fe2+ [extracellular space] → Phosphate [cytosol] + H+ [cytosol] + ADP [cytosol] + Fe2+ [cytosol]. iron (II) transport via ABC system, encoded by sequence_1_1069563_1067371 or sequence_1_558448_556952 or sequence_2_223013_221568.
- 36.5027 H2O + 41.3099 ATP + 0.131708 L-Methionine + 0.0051655 S-Adenosyl-L-methionine + 0.0051655 CoA + 0.0051655 NAD + 0.302882 L-Glutamine + 0.302882 L-Glutamate + 0.0051655 NADP + 0.172124 L-Aspartate + 0.310489 L-Alanine + 0.475006 Glycine + 0.0434227 UTP + 0.065235 GTP + 0.37563 L-Lysine + 0.172124 L-Asparagine + 0.0401912 CTP + 0.063239 L-Tryptophan + 0.204457 L-Phenylalanine + 0.128855 L-Tyrosine + 0.0660919 L-Cysteine + 0.0051655 Tetrahydrofolate + 0.0051655 10-Formyltetrahydrofolate + 0.0142772 dATP + 0.0277901 dGTP + 0.0142772 TTP + 0.00189232 Bactoprenyl diphosphate + 0.0051655 Heme + 0.00729445 Mn2+ + 0.00729445 Zn2+ + 0.00729445 Co2+ + 0.00729445 fe3 + 0.0051655 ACP + 0.00729445 Ca2+ + 0.00729445 Cu2+ + 0.00729445 Fe2+ + 0.224427 L-Arginine + 0.0950963 L-Histidine + 0.313818 L-Isoleucine + 0.403208 L-Leucine + 0.186864 L-Proline + 0.25153 L-Serine + 0.216819 L-Threonine + 0.357086 L-Valine + 0.00729445 K+ + 0.00729445 Mg + 0.0277901 dCTP + 0.00729445 Sulfate + 0.00729445 Cl- + 0.0051655 GSH + 0.0051655 FAD + 0.0051655 TPP + 0.0051655 Putrescine + 0.0051655 Spermidine + 0.0051655 5-Methyltetrahydrofolate + 0.0051655 Pyridoxal phosphate + 0.0051655 Riboflavin + 0.0051655 Calomide + 0.0051655 Siroheme + 0.00868943 Phosphatidylglycerol dioctadecanoyl + 0.00868943 Stearoylcardiolipin (B. subtilis) + 0.00868943 Diisoheptadecanoylphosphatidylglycerol + 0.00868943 Isoheptadecanoylcardiolipin (B. subtilis) + 0.00868943 Dianteisoheptadecanoylphosphatidylglycerol + 0.00868943 Anteisoheptadecanoylcardiolipin (B. subtilis) + 0.00868943 phosphatidylethanolamine dioctadecanoyl + 0.00868943 Dianteisoheptadecanoylphosphatidylethanolamine + 0.00868943 Diisoheptadecanoylphosphatidylethanolamine + 0.00189232 tcam + 0.00189232 Peptidoglycan polymer (n subunits) + 0.00189232 glycerol teichoic acid (n=45), linked, unsubstituted + 0.00189232 glycerol teichoic acid (n=45), linked, D-ala substituted + 0.00189232 glycerol teichoic acid (n=45), linked, glucose substituted + 0.00189232 Stearoyllipoteichoic acid (n=24), linked, unsubstituted + 0.00189232 Isoheptadecanoyllipoteichoic acid (n=24), linked, unsubstituted + 0.00189232 Anteisoheptadecanoyllipoteichoic acid (n=24), linked, unsubstituted + 0.00189232 Stearoyllipoteichoic acid (n=24), linked, glucose substituted + 0.00189232 Isoheptadecanoyllipoteichoic acid (n=24), linked, glucose substituted + 0.00189232 Anteisoheptadecanoyllipoteichoic acid (n=24), linked, glucose substituted + 0.00189232 Stearoyllipoteichoic acid (n=24), linked, N-acetyl-D-glucosamine + 0.00189232 Isoheptadecanoyllipoteichoic acid (n=24), linked, N-acetyl-D-glucosamine + 0.00189232 Anteisoheptadecanoyllipoteichoic acid (n=24), linked, N-acetyl-D-glucosamine + 0.00189232 Stearoyllipoteichoic acid (n=24), linked, D-alanine substituted + 0.00189232 Isoheptadecanoyllipoteichoic acid (n=24), linked, D-alanine substituted + 0.00189232 Anteisoheptadecanoyllipoteichoic acid (n=24), linked, D-alanine substituted → 0.285899 PPi + 41.2497 Phosphate + 41.257 H+ + 41.257 ADP + 0.0051655 apo-ACP + 0.0051655 Dimethylbenzimidazole + 0.0051655 Cobinamide + 0.00756929 Peptidoglycan polymer (n-1 subunits) + Biomass in the cytosol. Bacterial Gram-positive biomass reaction, no gene assigned.
- Dimethylbenzimidazole + Nicotinate ribonucleotide ⇌ H+ + Niacin + alpha-Ribazole 5'-phosphate in the cytosol. Nicotinate-nucleotide:dimethylbenzimidazole phospho-D-ribosyltransferase (EC 2.4.2.21), no gene assigned. KEGG R04148; MetaNetX MNXR101979.
- PRPP + Niacin → PPi + Nicotinate ribonucleotide in the cytosol. Nicotinate D-ribonucleotide:diphosphate phosphoribosyltransferase (EC 2.4.2.11), no gene assigned.
- ATP + Nicotinate ribonucleotide ⇌ PPi + Deamido-NAD in the cytosol. ATP:nicotinamide-nucleotide adenylyltransferase (EC 2.7.7.18), no gene assigned. KEGG R03005; MetaNetX MNXR101978.
- ATP + NH3 + Deamido-NAD → PPi + 2 H+ + AMP + NAD in the cytosol. deamido-NAD+:ammonia ligase (AMP-forming) (EC 6.3.1.5), no gene assigned. KEGG R00189; MetaNetX MNXR101897.
- H2O + alpha-Ribazole 5'-phosphate → Phosphate + alpha-Ribazole in the cytosol. alpha-ribazole 5-phosphate phosphatase (EC 3.1.3.73), no gene assigned. KEGG R04594; MetaNetX MNXR104116.
- alpha-Ribazole + Adenosylcobinamide-GDP ⇌ H+ + GMP + Calomide in the cytosol. Adenosylcobalamin 5'-phosphate synthase (EC 2.7.8.26), no gene assigned. KEGG R05223; MetaNetX MNXR95469.
- H+ + ATP + GMP ⇌ ADP + GDP in the cytosol. ATP:GMP phosphotransferase (EC 2.7.4.8), no gene assigned. KEGG R00332; MetaNetX MNXR100144.
- ATP + Cobinamide ⇌ Triphosphate + Adenosyl cobinamide in the cytosol. ATP:cobinamide Cobeta-adenosyltransferase (EC 2.5.1.17), no gene assigned.
- ATP + Adenosyl cobinamide → H+ + ADP + Adenosyl cobinamide phosphate in the cytosol. Adenosyl cobinamide kinase (EC 2.7.1.156), no gene assigned. KEGG R05221; MetaNetX MNXR95465.
- GTP + Adenosyl cobinamide phosphate ⇌ PPi + Adenosylcobinamide-GDP in the cytosol. Adenosyl cobinamide phosphate guanyltransferase (EC 2.7.7.62), no gene assigned. KEGG R05222; MetaNetX MNXR95216.
- CoA + apo-ACP ⇌ H+ + ACP + Adenosine 3-5-bisphosphate in the cytosol. CoA:apo-[acyl-carrier-protein] pantetheinephosphotransferase (EC 2.7.8.7), no gene assigned.
- H2O + Adenosine 3-5-bisphosphate → Phosphate + AMP in the cytosol. Adenosine 3',5'-bisphosphate 3'-phosphohydrolase (EC 3.1.3.7), no gene assigned. KEGG R00188; MetaNetX MNXR96321.
- CoA + (R)-3-Hydroxydecanoyl-[acyl-carrier protein] ⇌ ACP + (R)-Hydroxydecanoyl-CoA in the cytosol. 3-Hydroxyacyl ACP:CoA Transacylase, no gene assigned.
- Peptidoglycan polymer (n-1 subunits) + Prenol-45n teichoic acid ⇌ H+ + Undecaprenylphosphate + glycerol teichoic acid (n=45), linked, unsubstituted in the cytosol. Teichoic acid (unsubstituted) export (EC 7.5.2.4, 3.6.3.40), no gene assigned.
- UDP-N-acetylglucosamine + Undecaprenylphosphate ⇌ UMP + Undecaprenyl diphospho N-acetyl-glucosamine in the cytosol. UDP-N-acetyl-D-glucosamine:undecaprenyl-phosphate N-acetyl-D-glucosamine phosphotransferase (EC 2.7.8.33), no gene assigned.
- H2O + UMP → Phosphate + Uridine in the cytosol. Uridine 5'-monophosphate phosphohydrolase (EC 3.1.3.5), no gene assigned. KEGG R00963; MetaNetX MNXR102032.
- H2O + 30 UDP-glucose + 30 UDP-N-acetyl-D-galactosamine ⇌ 30 H+ + 30 UMP + 30 UDP + tcam in the cytosol. TECA4S, no gene assigned.
- UDP-N-acetyl-D-mannosamine + Undecaprenyl diphospho N-acetyl-glucosamine ⇌ UDP + N-Acetyl-beta-D-mannosaminyl-1,4-N-acetyl-D- glucosaminyldiphosphoundecaprenol in the cytosol. UDP-N-acetyl-D-mannosamine:N-acetyl-beta-D-glucosaminyldiphosphoundecaprenol beta-1,4-N-acetylmannosaminyltransferase (EC 2.4.1.187), no gene assigned. MetaNetX MNXR109685.
- 45 CDPglycerol + N-Acetyl-beta-D-mannosaminyl-1,4-N-acetyl-D- glucosaminyldiphosphoundecaprenol ⇌ 45 H+ + 45 CMP + Prenol-45n teichoic acid in the cytosol. CDP-glycerol:poly(glycerophosphate) glycerophosphotransferase (EC 2.7.8.12), no gene assigned.
- 45 ATP + 45 D-Alanine + Prenol-45n teichoic acid → 45 PPi + 90 H+ + 45 AMP + Prenol-45n teichoic acid-alanine substituted in the cytosol. D-alanine-poly(phosphoribitol) ligase (EC 6.1.1.13), no gene assigned.
- Peptidoglycan polymer (n-1 subunits) + Prenol-45n teichoic acid-alanine substituted ⇌ H+ + Undecaprenylphosphate + glycerol teichoic acid (n=45), linked, D-ala substituted in the cytosol. Teichoic acid (D-alanine substituted) export (EC 7.5.2.4, 3.6.3.40), no gene assigned.
- Peptidoglycan polymer (n-1 subunits) + Prenol-45n teichoic acid-glucose substituted ⇌ H+ + Undecaprenylphosphate + glycerol teichoic acid (n=45), linked, glucose substituted in the cytosol. Teichoic acid (glucose substituted) export (EC 7.5.2.4, 3.6.3.40), no gene assigned.
- 45 UDP-glucose + Prenol-45n teichoic acid ⇌ 45 UDP + Prenol-45n teichoic acid-glucose substituted in the cytosol. Poly(glycerol-phosphate) alpha-glucosyltransferase (EC 2.4.1.52), no gene assigned.
- Undecaprenyl-diphospho-N-acetylmuramoyl--N-acetylglucosamine-L-ala-D-glu-meso-2-6-diaminopimeloyl-D-ala-D-ala + Peptidoglycan polymer (n-1 subunits) ⇌ Bactoprenyl diphosphate + Peptidoglycan polymer (n subunits) in the cytosol. Peptidoglycan subunit synthesis, no gene assigned.
- Fe2+ + Protoporphyrin ⇌ 2 H+ + Heme in the cytosol. protoheme ferro-lyase (protoporphyrin-forming) (EC 4.99.1.1), no gene assigned.
- H2O [cytosol] + ATP [cytosol] + Heme [cytosol] → Phosphate [cytosol] + H+ [cytosol] + ADP [cytosol] + Heme [extracellular space]. heme-transporting ATPase (EC 3.6.3.41), encoded by sequence_1_558448_556952.
- H2O [cytosol] + ATP [cytosol] + Heme [extracellular space] → Phosphate [cytosol] + H+ [cytosol] + ADP [cytosol] + Heme [cytosol]. Heme transport via ABC system, encoded by sequence_1_558448_556952.
- H+ [extracellular space] + Fe2+ [extracellular space] ⇌ H+ [cytosol] + Fe2+ [cytosol]. Transport of Fe2+, no gene assigned. MetaNetX MNXR99501.
- Fe2+ + Sirohydrochlorin ⇌ 2 H+ + Siroheme in the cytosol. sirohydrochlorin ferrochelatase, no gene assigned.
- H2O [cytosol] + ATP [cytosol] + Na+ [cytosol] → Phosphate [cytosol] + H+ [cytosol] + ADP [cytosol] + Na+ [extracellular space]. Na(+)-transporting ATPase (EC 3.6.3.7, 7.2.2.1, 7.2.2.3), encoded by sequence_1_858611_855921. MetaNetX MNXR101802.
- H+ [extracellular space] + Xanthosine [extracellular space] ⇌ H+ [cytosol] + Xanthosine [cytosol]. Xanthosine transport via proton symport, encoded by sequence_1_547164_545605. MetaNetX MNXR105246.
- H+ [extracellular space] + Deoxyguanosine [extracellular space] ⇌ H+ [cytosol] + Deoxyguanosine [cytosol]. deoxyguanosine transport in via proton symport (periplasm), encoded by sequence_1_547164_545605.
- H2O [cytosol] + ATP [cytosol] + Hg2+ [cytosol] → Phosphate [cytosol] + H+ [cytosol] + ADP [cytosol] + Hg2+ [extracellular space]. Mercury (Hg+2) ABC transporter (periplasm), encoded by sequence_1_1069557_1067368 or sequence_1_72671_74578.
- H2O [cytosol] + ATP [cytosol] + K+ [extracellular space] → Phosphate [cytosol] + H+ [cytosol] + ADP [cytosol] + K+ [cytosol]. K(+)-importing ATPase (EC 3.6.3.10, 3.6.3.12, 7.2.2.d), encoded by sequence_1_858596_855855. MetaNetX MNXR100657.
- H2O [cytosol] + ATP [cytosol] + Mg [extracellular space] → Phosphate [cytosol] + H+ [cytosol] + ADP [cytosol] + Mg [cytosol]. Mg2+-importing ATPase (EC 3.6.3.2, 7.2.2.m), encoded by sequence_1_858605_855999. MetaNetX MNXR101505.
- 2 H+ [cytosol] + Mg [extracellular space] ⇌ 2 H+ [extracellular space] + Mg [cytosol]. magnesium (Mg+2) transport in/out via proton antiport (periplasm), no gene assigned.
- H2O [cytosol] + ATP [cytosol] + Pb [cytosol] → Phosphate [cytosol] + H+ [cytosol] + ADP [cytosol] + Pb [extracellular space]. Lead (Pb+2) ABC transporter, encoded by sequence_1_1069563_1067371 or sequence_1_72671_74578.
- H2O [cytosol] + ATP [cytosol] + K+ [extracellular space] → Phosphate [cytosol] + ADP [cytosol] + H+ [extracellular space] + K+ [cytosol]. H+/K+ gastric/non-gastric P-ATPase and ABC ATPase, encoded by sequence_1_858596_855855. MetaNetX MNXR100657.
- H2O [cytosol] + ATP [cytosol] + Na+ [cytosol] + K+ [extracellular space] → Phosphate [cytosol] + H+ [cytosol] + ADP [cytosol] + Na+ [extracellular space] + K+ [cytosol]. Na+/K+-exchanging ATPase, encoded by sequence_1_858596_855855.
- H2O [extracellular space] ⇌ H2O [cytosol]. H2Ot5, no gene assigned. MetaNetX MNXR98641.
- NH3 [extracellular space] ⇌ NH3 [cytosol]. Ammonia transport via diffusion, no gene assigned. MetaNetX MNXR101950.
- CO2 [extracellular space] ⇌ CO2 [cytosol]. CO2 transporter via diffusion, no gene assigned. MetaNetX MNXR96810.
- O2 [extracellular space] ⇌ O2 [cytosol]. O2 transport via diffusion, no gene assigned. MetaNetX MNXR102090.
- H+ [extracellular space] + 5-Methylthio-D-ribose [extracellular space] ⇌ H+ [cytosol] + 5-Methylthio-D-ribose [cytosol]. 5-Methylthio-D-ribose transport in/out via proton symport, no gene assigned.
- H+ [extracellular space] + Acetate [extracellular space] ⇌ H+ [cytosol] + Acetate [cytosol]. acetate reversible transport via proton symport (EC 2.A.1.13.-), no gene assigned. MetaNetX MNXR95429.
- H+ [extracellular space] + Propionate [extracellular space] ⇌ H+ [cytosol] + Propionate [cytosol]. propionate transp or t in via proton symp or t (EC 2.A.20.-.-), no gene assigned.
- ATP + CoA + Propionate ⇌ Phosphate + ADP + Propionyl-CoA in the cytosol. Propanoate:CoA ligase (ADP-forming) (EC 6.2.1.13), no gene assigned. KEGG R00920; MetaNetX MNXR106752.
- Urea [extracellular space] ⇌ Urea [cytosol]. Urea transport via facilitate diffusion, no gene assigned. MetaNetX MNXR105156.
- (R)-1,2-Propanediol [cytosol] ⇌ (R)-1,2-Propanediol [extracellular space]. (R)-Propane-1,2-diol transport via diffusion (extracellular to periplasm), no gene assigned. MetaNetX MNXR94683.
- 1,2-Propanediol [cytosol] ⇌ 1,2-Propanediol [extracellular space]. (S)-Propane-1,2-diol transport via diffusion (extracellular to periplasm), no gene assigned.
- HCN [cytosol] ⇌ HCN [extracellular space]. Cyanide transport via diffusion (extracellular to periplasm), no gene assigned.
- DMSO [cytosol] ⇌ DMSO [extracellular space]. Dimethyl sulfoxide transport via diffusion (extracellular to periplasm), no gene assigned. MetaNetX MNXR97533.
- Methyl sulfide [cytosol] ⇌ Methyl sulfide [extracellular space]. Dimethyl sulfide transport via diffusion (extracellular to periplasm), no gene assigned.
- Ethanol [cytosol] ⇌ Ethanol [extracellular space]. ethanol transport via diffusion (extracellular to periplasm), no gene assigned. MetaNetX MNXR97980.
- D-Glyceraldehyde [cytosol] ⇌ D-Glyceraldehyde [extracellular space]. Glyceraldehyde transport via diffusion (extracellular to periplasm), no gene assigned.
- H2O2 [cytosol] ⇌ H2O2 [extracellular space]. hydrogen peroxide transport via diffusion (external), no gene assigned. MetaNetX MNXR98640.
- Molybdate [cytosol] ⇌ Molybdate [extracellular space]. molybdate transport via diffusion (extracellular to periplasm), no gene assigned.
- Nitrous oxide [cytosol] ⇌ Nitrous oxide [extracellular space]. nitrious oxide transport via diffusion (extracellular to periplasm), no gene assigned.
- NO [cytosol] ⇌ NO [extracellular space]. nitric oxide transport via diffusion (extracellular to periplasm), no gene assigned.
- Propanal [cytosol] ⇌ Propanal [extracellular space]. propanal transport via diffusion (extracellular to periplasm), no gene assigned.
- (CH3)3NO [cytosol] ⇌ (CH3)3NO [extracellular space]. Trimethylamine N-oxide transport via diffusion (extracellular to periplasm), no gene assigned.
- MTTL [extracellular space] ⇌ MTTL [cytosol]. Methanethiol Transport, no gene assigned.
- Methane [extracellular space] ⇌ Methane [cytosol]. Methane Transport, no gene assigned. MetaNetX MNXR96664.
- H+ [extracellular space] + CO [cytosol] ⇌ H+ [cytosol] + CO [extracellular space]. CO transporter via diffusion, no gene assigned. MetaNetX MNXR96863.
- Methanol [extracellular space] ⇌ Methanol [cytosol]. Methanol diffusion, no gene assigned. MetaNetX MNXR101464.
- NAD + Methanol ⇌ H+ + NADH + Formaldehyde in the cytosol. methanol:NAD+ oxidoreductase (EC 1.1.1.244), no gene assigned. KEGG R00605; MetaNetX MNXR95708.
- Formaldehyde [cytosol] ⇌ Formaldehyde [extracellular space]. formaldehyde transport via diffusion (extracellular to periplasm), no gene assigned.
- N2 [extracellular space] ⇌ N2 [cytosol]. Nitrogen exchange, diffusion, no gene assigned.
- hn [extracellular space] ⇌ hn [cytosol]. Ex16, no gene assigned.
- n-Butanol [cytosol] ⇌ n-Butanol [extracellular space]. TrnRxn_cpd03662, no gene assigned.
- Acetone [cytosol] ⇌ Acetone [extracellular space]. Acetone diffusion, no gene assigned.
- 1,3-Propanediol [cytosol] ⇌ 1,3-Propanediol [extracellular space]. rxn90023_c0, no gene assigned.
- ATP + NADH → H+ + ADP + NADPH in the cytosol. ATP:NADH 2'-phosphotransferase (EC 2.7.1.86), no gene assigned. KEGG R00105; MetaNetX MNXR106390.
- ATP + UDP ⇌ ADP + UTP in the cytosol. ATP:UDP phosphotransferase (EC 2.7.4.6), no gene assigned. KEGG R00156; MetaNetX MNXR101935.
- UTP + Glucose-1-phosphate ⇌ PPi + UDP-glucose in the cytosol. UTP:alpha-D-glucose-1-phosphate uridylyltransferase (EC 2.7.7.64, 2.7.7.9), no gene assigned. MetaNetX MNXR100022.
- UDP-glucose + Monoglucosyl-1,2 distearoylglycerol ⇌ UDP + Diglucosyl-1,2 distearoylglycerol in the cytosol. stearoyl-UDP-glucosyltransferase (diglucosyl), no gene assigned.
- 24 CDPglycerol + Diglucosyl-1,2 distearoylglycerol ⇌ 24 H+ + 24 CMP + Stearoyllipoteichoic acid (n=24), linked, unsubstituted in the cytosol. stearoyl-lipoteichoic acid synthesis (n=24), linked, unsubstituted (EC 2.7.8.12), no gene assigned.
- 24 UDP-glucose + Stearoyllipoteichoic acid (n=24), linked, unsubstituted ⇌ 24 UDP + Stearoyllipoteichoic acid (n=24), linked, glucose substituted in the cytosol. stearoyl-lipoteichoic acid synthesis (n=24), linked, glucose substituted (EC 2.4.1.52), no gene assigned.
- 24 UDP-N-acetylglucosamine + Stearoyllipoteichoic acid (n=24), linked, unsubstituted ⇌ 24 UDP + Stearoyllipoteichoic acid (n=24), linked, N-acetyl-D-glucosamine in the cytosol. stearoyl-lipoteichoic acid synthesis (n=24), linked, N-acetylglucosamine substituted (EC 2.7.8.-), no gene assigned.
- 24 ATP + 24 D-Alanine + Stearoyllipoteichoic acid (n=24), linked, unsubstituted → 24 PPi + 48 H+ + 24 AMP + Stearoyllipoteichoic acid (n=24), linked, D-alanine substituted in the cytosol. stearoyl-lipoteichoic acid synthesis (n=24), unlinked, D-alanine substituted, no gene assigned.
- UDP-glucose + Monoglucosyl-1,2 diisoheptadecanoylglycerol ⇌ UDP + Diglucosyl-1,2 diisoheptadecanoylglycerol in the cytosol. isoheptadecanoyl-UDP-glucosyltransferase (diglucosyl), no gene assigned.
- 24 CDPglycerol + Diglucosyl-1,2 diisoheptadecanoylglycerol ⇌ 24 H+ + 24 CMP + Isoheptadecanoyllipoteichoic acid (n=24), linked, unsubstituted in the cytosol. isoheptadecanoyl-lipoteichoic acid synthesis (n=24), linked, unsubstituted (EC 2.7.8.12), no gene assigned.
- 24 UDP-glucose + Isoheptadecanoyllipoteichoic acid (n=24), linked, unsubstituted ⇌ 24 UDP + Isoheptadecanoyllipoteichoic acid (n=24), linked, glucose substituted in the cytosol. isoheptadecanoyl-lipoteichoic acid synthesis (n=24), linked, glucose substituted (EC 2.4.1.52), no gene assigned.
- 24 UDP-N-acetylglucosamine + Isoheptadecanoyllipoteichoic acid (n=24), linked, unsubstituted ⇌ 24 UDP + Isoheptadecanoyllipoteichoic acid (n=24), linked, N-acetyl-D-glucosamine in the cytosol. isoheptadecanoyl-lipoteichoic acid synthesis (n=24), linked, N-acetylglucosamine substituted (EC 2.7.8.-), no gene assigned.
- 24 ATP + 24 D-Alanine + Isoheptadecanoyllipoteichoic acid (n=24), linked, unsubstituted → 24 PPi + 48 H+ + 24 AMP + Isoheptadecanoyllipoteichoic acid (n=24), linked, D-alanine substituted in the cytosol. isoheptadecanoyl-lipoteichoic acid synthesis (n=24), unlinked, D-alanine substituted, no gene assigned.
- UDP-glucose + Monoglucosyl-1,2 dianteisoheptadecanoylglycerol ⇌ UDP + Diglucosyl-1,2 dianteisoheptadecanoylglycerol in the cytosol. anteisoheptadecanoyl-UDP-glucosyltransferase (diglucosyl), no gene assigned.
- 24 CDPglycerol + Diglucosyl-1,2 dianteisoheptadecanoylglycerol ⇌ 24 H+ + 24 CMP + Anteisoheptadecanoyllipoteichoic acid (n=24), linked, unsubstituted in the cytosol. anteisoheptadecanoyl-lipoteichoic acid synthesis (n=24), linked, unsubstituted (EC 2.7.8.12), no gene assigned.
- 24 UDP-glucose + Anteisoheptadecanoyllipoteichoic acid (n=24), linked, unsubstituted ⇌ 24 UDP + Anteisoheptadecanoyllipoteichoic acid (n=24), linked, glucose substituted in the cytosol. anteisoheptadecanoyl-lipoteichoic acid synthesis (n=24), linked, glucose substituted (EC 2.4.1.52), no gene assigned.
- 24 UDP-N-acetylglucosamine + Anteisoheptadecanoyllipoteichoic acid (n=24), linked, unsubstituted ⇌ 24 UDP + Anteisoheptadecanoyllipoteichoic acid (n=24), linked, N-acetyl-D-glucosamine in the cytosol. anteisoheptadecanoyl-lipoteichoic acid synthesis (n=24), linked, N-acetylglucosamine substituted (EC 2.7.8.-), no gene assigned.
- 24 ATP + 24 D-Alanine + Anteisoheptadecanoyllipoteichoic acid (n=24), linked, unsubstituted → 24 PPi + 48 H+ + 24 AMP + Anteisoheptadecanoyllipoteichoic acid (n=24), linked, D-alanine substituted in the cytosol. anteisoheptadecanoyl-lipoteichoic acid synthesis (n=24), unlinked, D-alanine substituted, no gene assigned.
- UDP-glucose + 1,2-Diacyl-sn-glycerol dioctadecanoyl ⇌ UDP + Monoglucosyl-1,2 distearoylglycerol in the cytosol. stearoyl-UDP-glucosyltransferase (monoglucosyl), no gene assigned.
- UDP-glucose + 1,2-Diisoheptadecanoyl-sn-glycerol ⇌ UDP + Monoglucosyl-1,2 diisoheptadecanoylglycerol in the cytosol. isoheptadecanoyl-UDP-glucosyltransferase (monoglucosyl), no gene assigned.
- UDP-glucose + 1,2-Dianteisoheptadecanoyl-sn-glycerol ⇌ UDP + Monoglucosyl-1,2 dianteisoheptadecanoylglycerol in the cytosol. anteisoheptadecanoyl-UDP-glucosyltransferase (monoglucosyl), no gene assigned.
- H+ + CoA + Homocitrate ⇌ H2O + Acetyl-CoA + 2-Oxoglutarate in the cytosol. acetyl-CoA:2-oxoglutarate C-acetyltransferase (thioester-hydrolysing, carboxymethyl forming) (EC 2.3.3.14, 4.1.3.21), no gene assigned. MetaNetX MNXR106445.
- Acetyl-CoA + Butyryl-CoA ⇌ CoA + 3-Oxohexanoyl-CoA in the cytosol. butanoyl-CoA:acetyl-CoA C-butanoyltransferase (EC 2.3.1.16), no gene assigned. KEGG R01177; MetaNetX MNXR95196.
- NAD + (S)-Hydroxyhexanoyl-CoA ⇌ H+ + NADH + 3-Oxohexanoyl-CoA in the cytosol. (S)-Hydroxyhexanoyl-CoA:NAD+ oxidoreductase (EC 1.1.1.35), no gene assigned. KEGG R04748; MetaNetX MNXR100543.
- H2O + Acetyl-CoA + Acetoacetyl-CoA → H+ + CoA + HMG-CoA in the cytosol. acetyl-CoA:acetoacetyl-CoA C-acetyltransferase (thioester-hydrolysing, carboxymethyl-forming) (EC 2.3.3.10, 4.1.3.5), no gene assigned. KEGG R01978; MetaNetX MNXR107257.
- 2 H+ + 2 NADH + HMG-CoA → CoA + 2 NAD + Mevalonic acid in the cytosol. (R)-Mevalonate:NAD+ oxidoreductase (CoA-acetylating) (EC 1.1.1.88), no gene assigned. KEGG R02081; MetaNetX MNXR107303.
- ATP + Mevalonic acid → H+ + ADP + 5-phosphomevalonate in the cytosol. ATP:(R)-mevalonate 5-phosphotransferase (EC 2.7.1.36), no gene assigned. KEGG R02245; MetaNetX MNXR101495.
- 5-phosphomevalonate → H2O + trans-anhydromevalonate 5-phosphate-c0 in the cytosol. phosphomevalonate dehydratase, no gene assigned.
- H+ + trans-anhydromevalonate 5-phosphate-c0 → CO2 + Isopentenyl phosphate in the cytosol. anhydromevalonate phosphate decarboxylase (EC 4.1.1.33), no gene assigned.
- H+ + ATP + Isopentenyl phosphate ⇌ ADP + Isopentenyldiphosphate in the cytosol. isopentenyl phosphate kinase (EC 2.7.4.26), no gene assigned.
- Isopentenyldiphosphate ⇌ DMAPP in the cytosol. Isopentenyl-diphosphate delta3-delta2-isomerase (EC 5.3.3.2), no gene assigned. KEGG R01123; MetaNetX MNXR100796.
- Isopentenyldiphosphate + DMAPP ⇌ PPi + H+ + Geranyldiphosphate in the cytosol. Dimethylallyl-diphosphate:isopentenyl-diphosphate (EC 2.5.1.1), no gene assigned. KEGG R01658; MetaNetX MNXR97512.
- Isopentenyldiphosphate + Geranyldiphosphate → PPi + H+ + Farnesyldiphosphate in the cytosol. Geranyl-diphosphate:isopentenyl-diphosphate geranyltrans-transferase (EC 2.5.1.10), no gene assigned. KEGG R02003; MetaNetX MNXR99634.
- 8 Isopentenyldiphosphate + Farnesyldiphosphate → 8 PPi + 8 H+ + Bactoprenyl diphosphate in the cytosol. Undecaprenyl diphosphate synthase (EC 2.5.1.31), no gene assigned. KEGG R06447; MetaNetX MNXR110252.
- Isopentenyldiphosphate + ditrans,hexacis-Nonaprenyl diphosphate → PPi + 3 H+ + all trans Decaprenyl diphosphate in the cytosol. ditrans,hexacis-nonaprenyl-diphosphate:isopentenyl-diphosphate (EC 2.5.1.31), no gene assigned.
- Isopentenyldiphosphate + ditrans,pentacis-Octaprenyl diphosphate → PPi + H+ + ditrans,hexacis-Nonaprenyl diphosphate in the cytosol. ditrans,pentacis-octaprenyl-diphosphate:isopentenyl-diphosphate (EC 2.5.1.31), no gene assigned.
- Isopentenyldiphosphate + ditrans,tetracis-Heptaprenyl diphosphate → PPi + H+ + ditrans,pentacis-Octaprenyl diphosphate in the cytosol. ditrans,tetracis-heptaprenyl-diphosphate:isopentenyl-diphosphate (EC 2.5.1.31), no gene assigned.
- Acetyl-CoA + Octanoyl-CoA ⇌ CoA + 3-Oxodecanoyl-CoA in the cytosol. Octanoyl-CoA:acetyl-CoA C-acyltransferase (EC 2.3.1.16), no gene assigned. KEGG R03778; MetaNetX MNXR95198.
- Acetyl-CoA + Decanoyl-CoA ⇌ CoA + 3-Oxododecanoyl-CoA in the cytosol. Decanoyl-CoA:acetyl-CoA C-acyltransferase (EC 2.3.1.16), no gene assigned. KEGG R04742; MetaNetX MNXR95200.
- NAD + (S)-3-Hydroxydodecanoyl-CoA ⇌ H+ + NADH + 3-Oxododecanoyl-CoA in the cytosol. (S)-3-Hydroxydodecanoyl-CoA:NAD+ oxidoreductase (EC 1.1.1.35), no gene assigned. KEGG R04741; MetaNetX MNXR100546.
- Acetyl-CoA + Hexanoyl-CoA ⇌ CoA + 3-Oxooctanoyl-CoA in the cytosol. Hexanoyl-CoA:acetyl-CoA C-acyltransferase (EC 2.3.1.16), no gene assigned. KEGG R04747; MetaNetX MNXR109092.
- NAD + (S)-Hydroxyoctanoyl-CoA ⇌ H+ + NADH + 3-Oxooctanoyl-CoA in the cytosol. (S)-Hydroxyoctanoyl-CoA:NAD+ oxidoreductase (EC 1.1.1.35), no gene assigned. KEGG R04745; MetaNetX MNXR100544.
- Acetyl-CoA + Lauroyl-CoA ⇌ CoA + 3-Oxotetradecanoyl-CoA in the cytosol. Lauroyl-CoA:acetyl-CoA C-acyltransferase (EC 2.3.1.16), no gene assigned. KEGG R03858; MetaNetX MNXR95201.
- H+ + NADH + 3-Oxotetradecanoyl-CoA → NAD + (S)-3-Hydroxytetradecanoyl-CoA in the cytosol. (S)-3-Hydroxytetradecanoyl-CoA:NAD+ oxidoreductase (EC 1.1.1.35), no gene assigned. KEGG R04739; MetaNetX MNXR100547.
- (S)-3-Hydroxytetradecanoyl-CoA ⇌ H2O + (2E)-Tetradecenoyl-CoA in the cytosol. (S)-3-Hydroxytetradecanoyl-CoA hydro-lyase (EC 4.2.1.17), no gene assigned. KEGG R04740; MetaNetX MNXR97891.
- H+ + Myristoyl-CoA + FAD ⇌ (2E)-Tetradecenoyl-CoA + FADH2 in the cytosol. Tetradecanoyl-CoA:(acceptor) 2,3-oxidoreductase (EC 1.3.3.6, 1.3.99.-, 1.3.99.13), no gene assigned. KEGG R03990; MetaNetX MNXR95300.
- 2-Oxoglutarate + L-Lysine ⇌ L-Glutamate + 2-Aminoadipate 6-semialdehyde in the cytosol. L-Lysine:2-oxoglutarate 6-aminotransferase (EC 2.6.1.36), no gene assigned. KEGG R00457; MetaNetX MNXR106540.
- ATP + L-Glutamate + L-Cysteine → Phosphate + H+ + ADP + gamma-Glutamylcysteine in the cytosol. L-Glutamate:L-cysteine gamma-ligase (ADP-forming) (EC 6.3.2.2), no gene assigned. KEGG R00894; MetaNetX MNXR100074.
- ATP + Glycine + gamma-Glutamylcysteine → Phosphate + H+ + ADP + GSH in the cytosol. gamma-L-Glutamyl-L-cysteine:glycine ligase (ADP-forming) (EC 6.3.2.3), no gene assigned. KEGG R00497; MetaNetX MNXR100450.
- 2-Oxoglutarate + beta-Alanine ⇌ L-Glutamate + 3-Oxopropanoate in the cytosol. beta-alanine:2-oxoglutarate aminotransferase (EC 2.6.1.19, 2.6.1.55), no gene assigned. KEGG R00908; MetaNetX MNXR95862.
- 2-Oxoglutarate + L-2-Aminoadipate ⇌ L-Glutamate + 2-Oxoadipate in the cytosol. L-2-Aminoadipate:2-oxoglutarate aminotransferase (EC 2.6.1.39), no gene assigned. KEGG R01939; MetaNetX MNXR95160.
- 2-Oxoglutarate + phosphoserine ⇌ L-Glutamate + 3-Phosphonooxypyruvate in the cytosol. 3-Phosphoserine:2-oxoglutarate aminotransferase (EC 2.6.1.52), no gene assigned. KEGG R04173; MetaNetX MNXR103225.
- ATP + L-Glutamate + Tetrahydrofolate → Phosphate + H+ + ADP + THF-L-glutamate in the cytosol. Tetrahydrofolate:L-glutamate gamma-ligase (ADP-forming) (EC 6.3.2.17), no gene assigned.
- ATP + L-Glutamate + 10-Formyl-THF-L-glutamate → Phosphate + H+ + ADP + 10-Formyl-THF-polyglutamate in the cytosol. 10-Formyltetrahydrofolyl L-glutamate:L-glutamate gamma-ligase (ADP-forming) (EC 6.3.2.17), no gene assigned.
- NAD + 3-Phosphoglycerate ⇌ H+ + NADH + 3-Phosphonooxypyruvate in the cytosol. 3-Phospho-D-glycerate:NAD+ 2-oxidoreductase (EC 1.1.1.95), no gene assigned. KEGG R01513; MetaNetX MNXR102527.
- CoA + NADP + 3-Oxopropanoate ⇌ H+ + NADPH + Malonyl-CoA in the cytosol. 3-oxopropanoate:NADP+ oxidoreductase (CoA-malonylating) (EC 1.2.1.18), no gene assigned. KEGG R00740; MetaNetX MNXR106663.
- 17 H+ + 12 NADPH + 6 Malonyl-CoA + Isovaleryl-CoA → 5 H2O + 6 CO2 + 7 CoA + 12 NADP + fa11 in the cytosol. b-ketoacyl synthetase (Iso-C17:0), no gene assigned.
- 17 H+ + 12 NADPH + 6 Malonyl-CoA + 2-Methylbutyryl-CoA → 5 H2O + 6 CO2 + 7 CoA + 12 NADP + fa12 in the cytosol. b-ketoacyl synthetase (Anteiso-C17:0), no gene assigned.
- 3 H+ + 2 NADPH + Malonyl-CoA + Palmitoyl-CoA → H2O + CO2 + CoA + 2 NADP + strcoa in the cytosol. fatty-acyl-CoA synthase (n-C18:0CoA), no gene assigned.
- Glycerol-3-phosphate + strcoa → CoA + 1-octadecanoyl-sn-glycerol 3-phosphate in the cytosol. acyl-CoA:sn-glycerol-3-phosphate 1-O-acyltransferase (EC 2.3.1.15), no gene assigned.
- H+ + strcoa + 1-octadecanoyl-sn-glycerol 3-phosphate → CoA + 1,2-dioctadecanoyl-sn-glycerol 3-phosphate in the cytosol. stearoyl-1-acylglycerol-3-phosphate O-acyltransferase (EC 2.3.1.51), no gene assigned.
- CTP + 1,2-dioctadecanoyl-sn-glycerol 3-phosphate → PPi + H+ + CDP-1,2-dioctadecanoylglycerol in the cytosol. CDP-diacylglycerol synthetase (n-C18:0) (EC 2.7.7.41), no gene assigned.
- Glycerol-3-phosphate + CDP-1,2-dioctadecanoylglycerol → CMP + Phosphatidylglycerophosphate dioctadecanoyl in the cytosol. Phosphatidylglycerol synthase (n-C18:0) (EC 2.7.8.5), no gene assigned.
- H2O + Phosphatidylglycerophosphate dioctadecanoyl → Phosphate + H+ + Phosphatidylglycerol dioctadecanoyl in the cytosol. phosphatidylglycerol phosphate phosphatase (n-C18:0) (EC 3.1.3.27), no gene assigned.
- 2 Phosphatidylglycerol dioctadecanoyl ⇌ Glycerol + Stearoylcardiolipin (B. subtilis) in the cytosol. stearoyl-cardiolipin synthase, no gene assigned.
- NAD + Glycerol ⇌ H+ + NADH + Glycerone in the cytosol. glycerol:NAD+ 2-oxidoreductase (EC 1.1.1.6), no gene assigned. KEGG R01034; MetaNetX MNXR100326.
- 2 Diisoheptadecanoylphosphatidylglycerol ⇌ Glycerol + Isoheptadecanoylcardiolipin (B. subtilis) in the cytosol. isoheptadecanoyl-cardiolipin synthase, no gene assigned.
- 2 Dianteisoheptadecanoylphosphatidylglycerol ⇌ Glycerol + Anteisoheptadecanoylcardiolipin (B. subtilis) in the cytosol. anteisoheptadecanoyl-cardiolipin synthase, no gene assigned.
- Glycerol-3-phosphate + beta-D-Glucose ⇌ Glycerol + beta-D-Glucose 6-phosphate in the cytosol. sn-Glycerol-3-phosphate:D-glucose 6-phosphotransferase (EC 2.7.1.142), no gene assigned.
- L-Serine + CDP-1,2-dioctadecanoylglycerol → 2 H+ + CMP + phosphatidylserine dioctadecanoyl in the cytosol. Phosphatidylserine syntase (n-C18:0) (EC 2.7.8.8), no gene assigned.
- 2 H+ + phosphatidylserine dioctadecanoyl → CO2 + phosphatidylethanolamine dioctadecanoyl in the cytosol. Phosphatidylserine decarboxylase (n-C18:0) (EC 4.1.1.65), no gene assigned.
- H2O + 1,2-dioctadecanoyl-sn-glycerol 3-phosphate → Phosphate + H+ + 1,2-Diacyl-sn-glycerol dioctadecanoyl in the cytosol. Phosphatidate phosphatase (n-C18:0) (EC 3.1.3.4), no gene assigned.
- 3 H+ + 2 NADPH + Malonyl-CoA + Myristoyl-CoA → H2O + CO2 + CoA + 2 NADP + Palmitoyl-CoA in the cytosol. fatty-acyl-CoA synthase (n-C16:0CoA), no gene assigned.
- L-Alanine + 3-Oxopropanoate ⇌ Pyruvate + beta-Alanine in the cytosol. L-Alanine:3-oxopropanoate aminotransferase (EC 2.6.1.18), no gene assigned. KEGG R00907; MetaNetX MNXR95865.
- 2-Oxoglutarate + D-Alanine ⇌ Pyruvate + D-Glutamate in the cytosol. D-Alanine:2-oxoglutarate aminotransferase (EC 2.6.1.21), no gene assigned. KEGG R01148; MetaNetX MNXR95696.
- Pyruvate + L-Valine ⇌ L-Alanine + 3-Methyl-2-oxobutanoate in the cytosol. L-Valine:pyruvate aminotransferase (EC 2.6.1.66), no gene assigned. KEGG R01215; MetaNetX MNXR105217.